One subsystem of 180_genome (pavan-kumar-s/community_modelling), a genome-scale metabolic model of an organism or community that the file does not name: 8 reactions and 4 genes.

- 4-Hydroxybutyryl-CoA -> H2O + 3-Butenoyl-CoA in the cytosol. 4-hydroxybutanoyl-CoA hydro-lyase (EC 4.2.1.120), encoded by NODE_1_1338956_1337517 or NODE_1_588039_586603.
- H+ + O2 + strcoa -> H2O2 + (2E)-Octadecenoyl-CoA in the cytosol. acyl-CoA oxidase (octadecanoyl-CoA), peroxisomal (EC 1.3.3.6), encoded by NODE_1_789821_790867.
- O2 + Palmitoyl-CoA -> H2O2 + (2E)-Hexadecenoyl-CoA in the cytosol. acyl-CoA oxidase (hexadecanoyl-CoA), peroxisomal (EC 1.3.3.6), encoded by NODE_1_789821_790867.
- O2 + Myristoyl-CoA -> H2O2 + (2E)-Tetradecenoyl-CoA in the cytosol. acyl-CoA oxidase (EC 1.3.3.6), encoded by NODE_1_789821_790867.
- O2 + Lauroyl-CoA -> H2O2 + (2E)-Dodecenoyl-CoA in the cytosol. acyl-CoA oxidase (dodecanoyl-CoA), peroxisomal (EC 1.3.3.6), encoded by NODE_1_789821_790867.
- O2 + Decanoyl-CoA -> H2O2 + (2E)-Decenoyl-CoA in the cytosol. acyl-CoA oxidase (decanoyl-CoA), peroxisomal (EC 1.3.3.6), encoded by NODE_1_789821_790867.
- H+ + NADPH + Succinyl-CoA <-> NADP + CoA + 4-Oxobutanoate in the cytosol. succinate-semialdehyde:NADP+ oxidoreductase (CoA-acylating) (EC 1.2.1.76), encoded by NODE_1_499419_500726.
- 4-Hydroxybutyryl-CoA -> H2O + Crotonyl-CoA in the cytosol. 4-hydroxybutanoyl-CoA dehydratase (EC 4.2.1.120), encoded by NODE_1_1338956_1337517 or NODE_1_588039_586603.

Genes: NODE_1_1338956_1337517, NODE_1_588039_586603, NODE_1_789821_790867, NODE_1_499419_500726

Subsystem: crotonyl-CoA/ethylmalonyl-CoA/hydroxybutyryl-CoA cycle (engineered)